4 hydroxyphenylacetate catabolism in Bacteroides cellulosilyticus WH2
Subsystem of EMBL GEMs Bacteroides cellulosilyticus WH2, a genome-scale metabolic model of Bacteroides cellulosilyticus WH2. It holds 4 reactions and 2 genes.
The model file names no subsystems; reactions are grouped by the subsystem or pathway that their identifiers have in BiGG, VMH, KEGG or MetaCyc, so a group may be only a fragment of its pathway.

- O2 + 3-4-Dihydroxyphenylacetate → H+ + 2-Hydroxy-5-carboxymethylmuconate-Semialdehyde in the cytosol. 3 4 dihydroxyphenylacetate 2 3 dioxygenase (EC 1.13.11.15), encoded by WP_029427635.1.
- H2O + NAD+ + 2-Hydroxy-5-carboxymethylmuconate-Semialdehyde → 2 H+ + NADH + 5-Carboxymethyl-2-hydroxymuconate in the cytosol. 4 carboxy 2 hydroxymuconate 6 semialdehyde dehydrogenase (EC 1.2.1.60), no gene assigned.
- 5-Carboxymethyl-2-hydroxymuconate → 5-Carboxy-2-oxohept-3-enedioate in the cytosol. 5 carboxymethyl 2 hydroxymuconate delta isomerase (EC 5.3.3.10), no gene assigned.
- H+ + 5-Carboxy-2-oxohept-3-enedioate → CO2 + 2-Hydroxyhepta-2-4-dienedioate in the cytosol. 5 carboxy 2 oxohept 3 enedioate decarboxylation, encoded by WP_007210477.1.